# Triacylglycerol Degradation TG(18:1(11Z)/22:1(13Z)/20:0) (SMP0013039, PW013903)

Organism: Arabidopsis thaliana
Category: Metabolite Pathway / Metabolic

## Reactions and transport
1. Water + TG(18:1(11Z)/22:1(13Z)/20:0) => Arachidic acid + Hydrogen Ion + DG(18:1(11Z)/22:1(13Z)/0:0); enzyme: triacylglycerol lipase (SDP1); EC 3.1.1.3
2. Water + DG(18:1(11Z)/22:1(13Z)/0:0) => MG(0:0/22:1(13Z)/0:0) + Hydrogen Ion + cis-Vaccenic acid; enzyme: diglyceride lipase (?); EC 3.1.1.34/3.1.1.79
3. MG(0:0/22:1(13Z)/0:0) => MG(22:1(13Z)/0:0/0:0); spontaneous
4. Water + MG(22:1(13Z)/0:0/0:0) => Glycerol + Hydrogen Ion + Erucic acid; enzyme: acylhydrolase (DSEL); EC 3.1.1.23
5. Glycerol + Adenosine triphosphate <=> Adenosine diphosphate + Hydrogen Ion + Glycerol 3-phosphate; enzyme: glycerol kinase (NHO1); EC 2.7.1.30
6. Transport: Glycerol 3-phosphate [Cytosol] => Glycerol 3-phosphate [Mitochondrial Inner Membrane]; transporter: glycerol 3-phosphate transporter (?)
7. Glycerol 3-phosphate + an electron-transfer quinone => Glycerone phosphate + electron-transfer quinol; enzyme: glycerol-3-phosphate dehydrogenase (SDP6); EC 1.1.5.3

## Linked pathways
diacylglycerol and triacylglycerol biosynthesis via TG(18:1(11Z)/22:1(13Z)/20:0)

## Proteins
glycerol kinase (NHO1, Q9M8L4); acylhydrolase (DSEL, O49523); glycerol 3-phosphate transporter (?, Z0Z000); glycerol-3-phosphate dehydrogenase (SDP6, Q9SS48); diglyceride lipase (?, Z0Z000); triacylglycerol lipase (SDP1, Q9LZA6)

## Metabolites
Adenosine diphosphate; Adenosine triphosphate; Arachidic acid; DG(18:1(11Z)/22:1(13Z)/0:0); Erucic acid; Glycerol; Glycerol 3-phosphate; Glycerone phosphate; Hydrogen Ion; MG(0:0/22:1(13Z)/0:0); MG(22:1(13Z)/0:0/0:0); TG(18:1(11Z)/22:1(13Z)/20:0); Water; an electron-transfer quinone; cis-Vaccenic acid; electron-transfer quinol

## Summary
In higher plants, the primary seed storage reserve is triacylglycerol rather than carbohydrates. Thus, triacylglycerol degradation is an important pathway from which plants obtain energy for growth. First, triacylglycerol lipase, an enzyme localized to the oil body (storage vacuole) membrane, catalyzes the conversion of a triglyceride into a 1,2-diglyceride. Second, the predicted enzyme diglyceride lipase (coloured orange in the image) is theorized to catalyze the conversion of a 1,2-diglyceride iinto a 2-acylglycerol. Third, a 2-acylglycerol is spontaneously converted into a 1-monoglyceride. Fourth, acylhydrolase catalyzes the conversion of a 1-monoglyceride into glycerol. Fifth, glycerol kinase catalyzes the conversion of glycerol into glycerol 3-phosphate. Sixth, glycerol-3-phosphate dehydrogenase (coloured dark green in the image), localized to the mitochondrial inner membrane, catalyzes the conversion of glycerol 3-phosphate into glycerone phosphate.

## References
PMID 22303259, PMID 21477884, PMID 14756771, PMID 12586344, PMID 11130712, PMID 27862469, PMID 11130713